Histidine metabolism in Helicobacter pylori GAM231Ai
Subsystem of AGORA2 Helicobacter pylori GAM231Ai, a genome-scale metabolic model of Helicobacter pylori GAM231Ai, version 2.01. It holds 3 reactions and 4 genes.
Reactions are grouped by the subsystem they have in other AGORA2 strains.

1. Imidazole Acetaldeyde Dehydrogenase (IMACTD), EC 1.2.1.3
   H2O + imidazole-4-acetaldehyde + NAD+ → 2 H+ + imidazol-4-ylacetate + NADH  (cytoplasm)
   Genes: WP_001941639.1

2. iad[c] amidohydrolase (INHINDH), EC 3.5.1.4
   H2O + Indole-3-acetamide → indole-3-acetate + Ammonium  (cytoplasm)
   Genes: HMPREF1405_RS05045

3. Imidazolonepropionase (IZPN), EC 3.5.2.7
   4-Imidazolone-5-propanoate + H2O → N-Formimidoyl-L-glutamate + H+  (cytoplasm)
   Genes: HMPREF1405_RS02575 or WP_001941353.1

Genes: WP_001941639.1, HMPREF1405_RS05045, HMPREF1405_RS02575, WP_001941353.1